Folate biosynthesis in Saccharomyces cerevisiae S288C
Subsystem of The Consensus Genome-Scale Metabolic Model of Yeast (nsdeshmukh306-ai/cncm-i745-digital-twin), a genome-scale metabolic model of Saccharomyces cerevisiae S288C. It holds 15 reactions and 11 genes.

1. 4-amino-4-deoxychorismate synthase, EC 2.6.1.85
   chorismate + L-glutamine → 4-amino-4-deoxychorismate + L-glutamate  (cytoplasm)
   Genes: ABZ1 [YNR033W]

2. 4-aminobenzoate synthase, EC 4.1.3.38
   4-amino-4-deoxychorismate → 4-aminobenzoate + H+ + pyruvate  (cytoplasm)
   Genes: ABZ2 [YMR289W]

3. dihydrofolate synthase, EC 6.3.2.12
   7,8-dihydropteroate + ATP + L-glutamate → ADP + dihydrofolic acid + H+ + phosphate  (cytoplasm)
   Genes: FOL3 [YMR113W]
   Evidence: PMID 11731153
   Note: MetaNetX ID curated (PR #220)

4. dihydrofolate reductase, EC 1.5.1.3
   dihydrofolic acid + H+ + NADPH → NADP(+) + THF  (cytoplasm)
   Genes: DFR1 [YOR236W]

5. tetrahydrofolate:L-glutamate gamma-ligase (ADP-forming), EC 6.3.2.17
   ATP + L-glutamate + THF ⇌ 5,6,7,8-tetrahydrofolyl-L-glutamic acid + ADP + H+ + phosphate  (cytoplasm)
   Genes: RMA1 [YKL132C] or MET7 [YOR241W]
   Evidence: PMID 10799479, 21190580
   Note: MetaNetX ID curated (PR #220)

6. dihydrofolate reductase, EC 1.5.1.3
   dihydrofolic acid + H+ + NADPH → NADP(+) + THF  (mitochondrion)
   Genes: DFR1 [YOR236W]

7. dihydroneopterin aldolase, EC 2.5.1.15, 2.7.6.3, 4.1.2.25
   7,8-dihydroneopterin → 2-amino-6-(hydroxymethyl)-7,8-dihydropteridin-4-ol + glycolaldehyde  (mitochondrion)
   Genes: FOL1 [YNL256W]

8. 2-amino-4-hydroxy-6-hydroxymethyldihydropteridine diphosphokinase, EC 2.5.1.15, 2.7.6.3, 4.1.2.25
   2-amino-6-(hydroxymethyl)-7,8-dihydropteridin-4-ol + ATP → (2-amino-4-hydroxy-7,8-dihydropteridin-6-yl)methyl trihydrogen diphosphate + AMP + H+  (mitochondrion)
   Genes: FOL1 [YNL256W]

9. dihydropteroate synthase, EC 2.5.1.15, 2.7.6.3, 4.1.2.25
   (2-amino-4-hydroxy-7,8-dihydropteridin-6-yl)methyl trihydrogen diphosphate + 4-aminobenzoate → 7,8-dihydropteroate + diphosphate  (mitochondrion)
   Genes: FOL1 [YNL256W]
   Note: MetaNetX ID curated (PR #220)

10. dihydropteroate synthase, EC 2.5.1.15, 2.7.6.3, 4.1.2.25
   2-amino-6-(hydroxymethyl)-7,8-dihydropteridin-4-ol + 4-aminobenzoate → 7,8-dihydropteroate + H2O  (mitochondrion)
   Genes: FOL1 [YNL256W]
   Note: MetaNetX ID curated (PR #220)

11. GTP cyclohydrolase I, EC 3.5.4.16
   GTP + H2O → 7,8-dihydroneopterin 3'-triphosphate + formate + H+  (cytoplasm)
   Genes: FOL2 [YGR267C]

12. alkaline phosphatase (dihydroneopterin), EC 3.1.3.1, 3.1.3.54, 3.1.7.6
   7,8-dihydroneopterin 3'-triphosphate + 3 H2O → 7,8-dihydroneopterin + 2 H+ + 3 phosphate  (cytoplasm)
   Genes: PHO8 [YDR481C]
   Note: MetaNetX ID curated (PR #220)

13. dihydroneopterin triphosphate pyrophosphatase
   7,8-dihydroneopterin 3'-triphosphate + H2O → 7,8-dihydroneopterin 3'-phosphate + diphosphate + H+  (cytoplasm)

14. dihydroneopterin monophosphate dephosphorylase, EC 3.6.-.-
   7,8-dihydroneopterin 3'-phosphate + H2O → 7,8-dihydroneopterin + phosphate  (cytoplasm)
   Genes: GET3 [YDL100C]
   Note: MetaNetX ID curated (PR #220)

15. 4a-hydroxytetrahydrobiopterin hydro-lyase, EC 4.2.1.96
   4a-Hydroxytetrahydrobiopterin ⇌ H2O + Dihydrobiopterin  (mitochondrion)
   Genes: MCO14 [YHL018W]
   Note: added after new annotation (PR #142) | MetaNetX ID curated (PR #220)